MetaCyc:starch biosynthesis in an organism or community that the file does not name
Subsystem of Model Exported from COBRA Toolbox (emilpaulitz/PCM), a genome-scale metabolic model of an organism or community that the file does not name. It holds 4 reactions and 7 genes.

1. alpha-D-Glucose 6-phosphate ketol-isomerase (R02740), EC 5.3.1.9
   alpha-D-Glucose 6-phosphate <-> D-Fructose 6-phosphate  (chloroplast)
   Genes: ATBla_1_4G31460

2. Phosphoglucomutase (PGM_h), EC 5.4.2.2
   beta-D-glucose 6-phosphate <-> Glucose 1-phosphate  (chloroplast)
   Genes: ATBla_1_5G50610

3. alpha-D-glucose 1,6-phosphomutase (R08639), EC 5.4.2.2
   2 H+, proton + Glucose 1-phosphate <-> D-Glucose 6-phosphate  (chloroplast)
   Genes: ATBla_1_5G50610

4. G1P adenylyltransferase (AGPase_h), EC 2.7.7.27
   Adenosine 5-triphosphate + H+, proton + Glucose 1-phosphate -> Diphosphate, Pyrophosphate + ADP-Glucose  (chloroplast)
   Genes: (ATBla_1_1G14490 and ATBla_1_2G21590) or (ATBla_1_1G14490 and ATBla_1_5G26930) or (ATBla_1_2G21590 and ATBla_1_5G47290) or (ATBla_1_5G26930 and ATBla_1_5G47290) or (ATBla_1_1G14490 and At1g27680) or (ATBla_1_5G47290 and At1g27680)